# Benzoate degradation - Yersinia pestis Antiqua (biovar Antiqua)
KEGG pathway ypa00362
Organism: Yersinia pestis Antiqua (biovar Antiqua) (Prokaryotes > Bacteria > Enterobacteria > Yersinia)
Derived from the reference map by orthology, which does not show that the pathway is active here.
Class: Metabolism > Xenobiotics biodegradation and metabolism

Reactions
* Cyclohexane-1-carboxylate => trans-4-Hydroxycyclohexanecarboxylate. Cyclohexane-1-carboxylate + 2 Reduced ferredoxin + Oxygen + 2 H+ <=> trans-4-Hydroxycyclohexanecarboxylate + 2 Oxidized ferredoxin + H2O (R13327, EC 1.14.15.40). Catalysed by ferredoxin, 2Fe-2S: YPA_2332.
* 2-Hydroxymuconate <=> gamma-Oxalocrotonate (R03966, EC 5.3.2.6). Catalysed by 4-oxalocrotonate tautomerase: YPA_3817.
* 3-Oxoadipyl-CoA => Succinyl-CoA + Acetyl-CoA. Succinyl-CoA + Acetyl-CoA <=> CoA + 3-Oxoadipyl-CoA (R00829, EC 2.3.1.16). Catalysed by acetyl-CoA acyltransferase: YPA_2098, YPA_3437.
* 2-Carboxy-2,5-dihydro-5-oxofuran-2-acetate <=> 2-Oxo-2,3-dihydrofuran-5-acetate. 2-Carboxy-2,5-dihydro-5-oxofuran-2-acetate <=> 2-Oxo-2,3-dihydrofuran-5-acetate + CO2 (R03470, EC 4.1.1.44). Catalysed by 4-carboxymuconolactone decarboxylase: YPA_1381, YPA_3662.
* Parapyruvate => Pyruvate. Parapyruvate <=> 2 Pyruvate (R00008, EC 4.1.3.17). Catalysed by 4-hydroxy-4-methyl-2-oxoglutarate aldolase: YPA_3459.
* 3-Hydroxypimeloyl-CoA => 3-Oxopimeloyl-CoA. 3-Hydroxypimeloyl-CoA + NAD+ <=> 3-Oxopimeloyl-CoA + NADH + H+ (R05305, EC 1.1.1.35). Catalysed by 3-hydroxyacyl-CoA dehydrogenase / enoyl-CoA hydratase / 3-hydroxybutyryl-CoA epimerase: YPA_2097; 3-hydroxyacyl-CoA dehydrogenase / enoyl-CoA hydratase / 3-hydroxybutyryl-CoA epimerase / enoyl-CoA isomerase: YPA_3436.
* 3-Oxopimeloyl-CoA => Glutaryl-CoA. 3-Oxopimeloyl-CoA + CoA <=> Glutaryl-CoA + Acetyl-CoA (R05586, EC 2.3.1.16). Catalysed by acetyl-CoA acyltransferase: YPA_2098, YPA_3437.
* Crotonoyl-CoA => (S)-3-Hydroxybutanoyl-CoA. (S)-3-Hydroxybutanoyl-CoA <=> Crotonoyl-CoA + H2O (R03026, EC 4.2.1.17). Catalysed by 3-hydroxyacyl-CoA dehydrogenase / enoyl-CoA hydratase / 3-hydroxybutyryl-CoA epimerase: YPA_2097; 3-hydroxyacyl-CoA dehydrogenase / enoyl-CoA hydratase / 3-hydroxybutyryl-CoA epimerase / enoyl-CoA isomerase: YPA_3436.
* Acetoacetyl-CoA => Acetyl-CoA. 2 Acetyl-CoA <=> CoA + Acetoacetyl-CoA (R00238, EC 2.3.1.16). Catalysed by acetyl-CoA acyltransferase: YPA_2098, YPA_3437.
* (1E)-4-Oxobut-1-ene-1,2,4-tricarboxylate => 4-Carboxy-4-hydroxy-2-oxoadipate. 4-Carboxy-4-hydroxy-2-oxoadipate <=> (1E)-4-Oxobut-1-ene-1,2,4-tricarboxylate + H2O (R04478, EC 4.2.1.83). Catalysed by 4-oxalomesaconate hydratase: YPA_3458.
* 4-Carboxy-4-hydroxy-2-oxoadipate <=> Oxaloacetate + Pyruvate (R00350, EC 4.1.3.17). Catalysed by 4-hydroxy-4-methyl-2-oxoglutarate aldolase: YPA_3459.

Compounds on the reference map, across all species
Pyruvate; Acetyl-CoA; Oxaloacetate; Acetaldehyde; Catechol; Succinyl-CoA; Phenol; 4-Hydroxybenzoate; Benzoate; 2,3-Dihydroxybenzoate; 3,4-Dihydroxybenzoate; Acetoacetyl-CoA; Benzoyl-CoA; Glutaryl-CoA; Hydroquinone; 3-Hydroxybenzoate; 2-Hydroxy-2,4-pentadienoate; 2,5-Dihydroxybenzoate; 2-Hydroxymuconate semialdehyde; 3-Oxoadipate; Crotonoyl-CoA; Pimeloyl-CoA; (S)-3-Hydroxybutanoyl-CoA; 3-Carboxy-cis,cis-muconate; 2-Carboxy-2,5-dihydro-5-oxofuran-2-acetate; Benzene; Resorcinol; 2-Maleylacetate; 3-Oxoadipyl-CoA; Glutaconyl-1-CoA; cis,cis-Muconate; 2-Hydroxymuconate; 4-Methoxybenzoate; Benzene-1,2,4-triol; 4-Hydroxybenzoyl-CoA; gamma-Oxalocrotonate; 2-Oxo-2,3-dihydrofuran-5-acetate; 4-Hydroxy-2-oxopentanoate; 2-Pyrone-4,6-dicarboxylate; 3-Hydroxy-cis,cis-muconate; cis-1,2-Dihydrobenzene-1,2-diol; 4-Carboxy-4-hydroxy-2-oxoadipate; (1E,3E)-4-Hydroxybuta-1,3-diene-1,2,4-tricarboxylate; (1E)-4-Oxobut-1-ene-1,2,4-tricarboxylate; 3-Carboxy-2-hydroxymuconate semialdehyde; 4-Carboxy-2-hydroxymuconate semialdehyde; 3-Carboxy-2,5-dihydro-5-oxofuran-2-acetate; 2-Hydroxy-2-hydropyrone-4,6-dicarboxylate; Parapyruvate; 4-Methylene-2-oxoglutarate; (1R,6S)-1,6-Dihydroxycyclohexa-2,4-diene-1-carboxylate; Cyclohexa-1,5-diene-1-carbonyl-CoA; 2-Aminobenzenesulfonate; 3-Sulfocatechol; 3-Hydroxypimeloyl-CoA; 3-Oxopimeloyl-CoA; 6-Carboxyhex-2-enoyl-CoA; 6-Hydroxycyclohex-1-ene-1-carbonyl-CoA; Cyclohexa-2,5-diene-1-carbonyl-CoA; Cyclohexa-1,4-diene-1-carbonyl-CoA; Cyclohex-1-ene-1-carbonyl-CoA; 2-Hydroxycyclohexane-1-carbonyl-CoA; 2-Oxocyclohexane-1-carbonyl-CoA; 6-Oxocyclohex-1-ene-1-carbonyl-CoA; Cyclohexane-1-carboxylate; Cyclohexane-1-carbonyl-CoA; 5-Carboxy-2-pentenoyl-CoA; (S)-5-Oxo-2,5-dihydrofuran-2-acetate; 3,4-Didehydroadipyl-CoA; 3,4-Didehydroadipyl-CoA semialdehyde; 2,3-Epoxy-2,3-dihydrobenzoyl-CoA; 2,6-Dihydroxybenzoate
